Organism: Bos taurus
Category: Metabolite Pathway / Metabolic
Propagated by homology from SMP0025720

## Summary
A triglyceride (TG, triacylglycerol, TAG, or triacylglyceride) is an ester derived from glycerol and three fatty acids. Triglycerides are the main constituents of body fat in humans and other animals, as well as vegetable fat. They are also present in the blood to enable the bidirectional transference of adipose fat and blood glucose from the liver, and are a major component of human skin oils (Wikipedia). De novo biosynthesis of triglycerides is also known as the phosphatidic acid pathway, and it is mainly associated with the liver and adipose tissue. All membrane-localized enzymes are coloured dark green in the image. First, dihydroxyacetone phosphate (or glycerone phosphate) from glycolysis is used by the cytosolic enzyme glycerol-3-phosphate dehydrogenase [NAD(+)] to synthesize sn-glycerol 3-phosphate. Second, the mitochondrial outer membrane enzyme glycerol-3-phosphate acyltransferase esterifies an acyl-group to the sn-1 position of sn-glycerol 3-phosphate to form 1-acyl-sn-glycerol 3-phosphate (lysophosphatidic acid or LPA). The next three steps are localized to the endoplasmic reticulum membrane. The enzyme 1-acyl-sn-glycerol-3-phosphate acyltransferase converts LPA into phosphatidic acid (1,2-diacyl-sn-glycerol 3-phosphate) by esterifying an acyl-group to the sn-2 position of the glycerol backbone. Next, magnesium-dependent phosphatidate phosphatase catalyzes the conversion of phosphatidic acid into diacylglycerol. Last, the enzyme diacylglycerol O-acyltransferase synthesizes triacylglycerol from diacylglycerol and a fatty acyl-CoA.

## Proteins
Glycerol-3-phosphate dehydrogenase [NAD(+)], cytoplasmic (GPD1, Q5EA88); Dihydroxyacetone phosphate acyltransferase (GNPAT, A4IF87); Lipin 1 (LPIN1, E1BPE8); Diacylglycerol O-acyltransferase 1 (DGAT1, Q8MK44); 1-acyl-sn-glycerol-3-phosphate acyltransferase alpha (AGPAT1, Q95JH2)

## Metabolites
Clupanodonoyl-CoA; Coenzyme A; DG(18:3(9Z,12Z,15Z)/22:2(13Z,16Z)/0:0); Dihydroxyacetone phosphate; Docosadienoyl-CoA; Glycerol 3-phosphate; Hydrogen Ion; LPA(18:3(9Z,12Z,15Z)/0:0); NAD; NADH; PA(18:3(9Z,12Z,15Z)/22:2(13Z,16Z)); Phosphate; TG(18:3(9Z,12Z,15Z)/22:2(13Z,16Z)/22:5(7Z,10Z,13Z,16Z,19Z)); Water; alpha-Linolenoyl-CoA

## Reactions
1. NADH + Dihydroxyacetone phosphate + Hydrogen Ion => NAD + Glycerol 3-phosphate; enzyme: Glycerol-3-phosphate dehydrogenase [NAD(+)], cytoplasmic (GPD1)
2. alpha-Linolenoyl-CoA + Glycerol 3-phosphate => Coenzyme A + LPA(18:3(9Z,12Z,15Z)/0:0); enzyme: Dihydroxyacetone phosphate acyltransferase (GNPAT)
3. Transport: LPA(18:3(9Z,12Z,15Z)/0:0) [Mitochondrial Outer Membrane] => LPA(18:3(9Z,12Z,15Z)/0:0) [Endoplasmic Reticulum Membrane]
4. LPA(18:3(9Z,12Z,15Z)/0:0) + Docosadienoyl-CoA => Coenzyme A + PA(18:3(9Z,12Z,15Z)/22:2(13Z,16Z)); enzyme: 1-acyl-sn-glycerol-3-phosphate acyltransferase alpha (AGPAT1)
5. Water + PA(18:3(9Z,12Z,15Z)/22:2(13Z,16Z)) => DG(18:3(9Z,12Z,15Z)/22:2(13Z,16Z)/0:0) + Phosphate; enzyme: Lipin 1 (LPIN1)
6. Clupanodonoyl-CoA + DG(18:3(9Z,12Z,15Z)/22:2(13Z,16Z)/0:0) => Coenzyme A + TG(18:3(9Z,12Z,15Z)/22:2(13Z,16Z)/22:5(7Z,10Z,13Z,16Z,19Z)); enzyme: Diacylglycerol O-acyltransferase 1 (DGAT1)

## Linked pathways
Glycolysis via Dihydroxyacetone phosphate

## References
PMID 8944226, PMID 16305752, PMID 11860120, PMID 19393038, PMID 11827942, PMID 12077321

Pathway: De Novo Triacylglycerol Biosynthesis TG(18:3(9Z,12Z,15Z)/22:2(13Z,16Z)/22:5(7Z,10Z,13Z,16Z,19Z)) (SMP0075986, PW077002)